Porphyrin and chlorophyll metabolism in Mycobacterium tuberculosis RGTB423
Subsystem of Path2Models BMID000000142622, a genome-scale metabolic model of Mycobacterium tuberculosis RGTB423. It holds 34 reactions and 21 genes.
The model assigns no subsystems; reactions are grouped by the KEGG pathway of their KEGG reaction, so a group may be only a fragment of its pathway. Arrows are two-way because the pipeline did not curate directions.

1. protoheme IX farnesyltransferase, EC 2.5.1.-
   H2O + heme b + Farnesyl diphosphate <-> diphosphate(3-) + ferroheme o  (intracellular)
   Genes: MRGA423_09115
   KEGG R07411

2. L-glutamate:tRNA(Glu) ligase (AMP-forming), EC 6.1.1.17, 6.1.1.24
   ATP + L-glutamate + tRNA(Glu) <-> diphosphate(3-) + AMP + L-glutamyl-tRNA(Glu)  (intracellular)
   Genes: MRGA423_18590
   KEGG R05578

3. R05222, EC 2.7.7.62
   H(+) + GTP + adenosylcobinamide phosphate(1-) <-> diphosphate(3-) + adenosylcobinamide-GDP  (intracellular)
   Genes: MRGA423_01630
   KEGG R05222

4. R05223, EC 2.7.8.26
   H(+) + GMP(3-) + adenosylcobalamin <-> adenosylcobinamide-GDP + alpha-ribazole  (intracellular)
   Genes: MRGA423_13730
   KEGG R05223

5. protoheme ferro-lyase (protoporphyrin-forming), EC 4.99.1.1
   2 H(+) + heme b <-> Fe(2+) + Protoporphyrin  (intracellular)
   Genes: MRGA423_09320
   KEGG R00310

6. S-Adenosyl-L-methionine:uroporphyrin-III C-methyltransferase, EC 4.99.1.4
   H(+) + 2 H(+) + siroheme <-> Fe(2+) + sirohydrochlorin  (intracellular)
   Genes: MRGA423_17630
   KEGG R02864

7. S-Adenosyl-L-methionine:uroporphyrin-III C-methyltransferase, EC 1.3.1.76, 2.1.1.107
   H(+) + NADH(2-) + sirohydrochlorin <-> NAD(+) + dihydrosirohydrochlorin  (intracellular)
   Genes: MRGA423_17630
   KEGG R03947

8. S-adenosyl-L-methionine:uroporphyrin-III C-methyltransferase, EC 2.1.1.107
   H(+) + 2 S-adenosyl-L-homocysteine + dihydrosirohydrochlorin <-> 2 S-adenosyl-L-methionine + uroporphyrinogen III(8-)  (intracellular)
   Genes: MRGA423_03210 or MRGA423_17630
   KEGG R03194

9. coproporphyrinogen-III:S-adenosyl-L-methionine oxidoreductase(decarboxylating), EC 1.3.99.22
   2 CO(2) + 2 5'-deoxyadenosine + protoporphyrinogen(2-) + 2 L-methionine zwitterion <-> 2 S-adenosyl-L-methionine + coproporphyrinogen III(4-)  (intracellular)
   Genes: MRGA423_14875
   KEGG R06895

10. cobalt-precorrin-4 methyltransferase, EC 2.1.1.133
   H(+) + S-adenosyl-L-homocysteine + cobalt-precorrin 5 <-> S-adenosyl-L-methionine + cobalt-precorrin 4  (intracellular)
   Genes: MRGA423_12895
   KEGG R05810

11. S-adenosyl-L-methionine:precorrin-4 C11 methyltransferase, EC 2.1.1.133
   H(+) + precorrin-5(8-) + S-adenosyl-L-homocysteine <-> precorrin-4(8-) + S-adenosyl-L-methionine  (intracellular)
   Genes: MRGA423_12895
   KEGG R05181

12. S-Adenosyl-L-methionine:1-precorrin-6Y C5,15-methyltransferase (C-12-decarboxylating), EC 2.1.1.132
   2 H(+) + CO(2) + precorrin-8X(7-) + 2 S-adenosyl-L-homocysteine <-> 2 S-adenosyl-L-methionine + precorrin-6B  (intracellular)
   Genes: MRGA423_12900
   KEGG R05149

13. precorrin-6Y:NADP+ oxidoreductase, EC 1.3.1.54
   H(+) + H(+) + precorrin-6A + NADPH <-> NADP(+) + precorrin-6B  (intracellular)
   Genes: MRGA423_12890
   KEGG R05150

14. R05812, EC 1.3.1.54
   H(+) + cobalt-precorrin-6A + NADPH <-> NADP(+) + cobalt-dihydro-precorrin 6  (intracellular)
   Genes: MRGA423_12890
   KEGG R05812

15. Uroporphyrinogen-III carboxy-lyase, EC 4.1.1.37
   4 H(+) + uroporphyrinogen III(8-) <-> 4 CO(2) + coproporphyrinogen III(4-)  (intracellular)
   Genes: MRGA423_16650
   KEGG R03197

16. Uroporphyrinogen I carboxy-lyase, EC 4.1.1.37
   4 H(+) + uroporphyrinogen I <-> 4 CO(2) + coproporphyrinogen I  (intracellular)
   Genes: MRGA423_16650
   KEGG R04972

17. Coproporphyrinogen:oxygen oxidoreductase(decarboxylating), EC 1.3.3.3
   2 H(+) + dioxygen + coproporphyrinogen III(4-) <-> 2 CO(2) + 2 H2O + protoporphyrinogen(2-)  (intracellular)
   Genes: MRGA423_14875
   KEGG R03220

18. protoporphyrinogen-IX:oxygen oxidoreductase, EC 1.3.3.4
   3 hydrogen peroxide + Protoporphyrin <-> protoporphyrinogen(2-) + 3 dioxygen  (intracellular)
   Genes: MRGA423_16645
   KEGG R03222

19. precorrin-3A,NADH:oxygen oxidoreductase (20-hydroxylating), EC 1.14.13.83
   H(+) + NADH(2-) + precorrin-3A(7-) + dioxygen <-> precorrin-3B(7-) + H2O + NAD(+)  (intracellular)
   Genes: MRGA423_12855
   KEGG R05217

20. protoporphyrinogen IX:menaquinone oxidoreductase, EC 1.3.5.3
   Protoporphyrin + 3 Menaquinol <-> protoporphyrinogen(2-) + 3 Menaquinone  (intracellular)
   Genes: MRGA423_16645
   KEGG R09489

21. Magnesium-protoporphyrin IX chelatase, EC 6.6.1.1
   H2O + ATP + Mg(2+) + Protoporphyrin <-> 3 H(+) + ADP + phosphate + Mg-protoporphyrin  (intracellular)
   Genes: MRGA423_06000
   KEGG R03877

22. 5-aminolevulinate hydro-lyase (adding 5-aminolevulinate and cyclizing; porphobilinogen-forming), EC 4.2.1.24
   H(+) + 2 H2O + porphobilinogen(1-) <-> 2 5-aminolevulinate  (intracellular)
   Genes: MRGA423_03215
   KEGG R00036

23. Precorrin 8X 11,12-methylmutase, EC 5.4.1.2
   H(+) + precorrin-8X(7-) <-> hydrogenobyrinate  (intracellular)
   Genes: MRGA423_12860
   KEGG R05177

24. R05224, EC 6.3.5.9
   2 H2O + 2 ATP + 2 L-glutamine zwitterion + hydrogenobyrinate <-> 2 H(+) + 2 ADP + 2 L-glutamate + 2 phosphate + hydrogenobyrinate a,c-diamide  (intracellular)
   Genes: MRGA423_17635
   KEGG R05224

25. cobyrinate:L-glutamine amido-ligase (ADP-forming), EC 6.3.5.11
   2 H(+) + 2 ADP + 2 L-glutamate + 2 phosphate + cob(II)yrinic acid a,c diamide(4-) <-> cob(II)yrinate(6-) + 2 H2O + 2 ATP + 2 L-glutamine zwitterion  (intracellular)
   Genes: MRGA423_17635
   KEGG R05815

26. R05814, EC 5.4.1.2
   cob(II)yrinate(6-) <-> cobalt-precorrin-8X  (intracellular)
   Genes: MRGA423_12860
   KEGG R05814

27. ATP:cob(I)yrinic acid-a,c-diamide Cobeta-adenosyltransferase, EC 2.5.1.17
   H(+) + ATP + Cob(I)yrinate a,c diamide <-> adenosylcob(III)yrinate a,c-diamide + triphosphate(4-)  (intracellular)
   Genes: MRGA423_17640
   KEGG R05220

28. ATP:cobinamide Cobeta-adenosyltransferase, EC 2.5.1.17
   H(+) + cob(I)inamide + ATP <-> triphosphate(4-) + adenosylcobinamide  (intracellular)
   Genes: MRGA423_17640
   KEGG R07268

29. R05221, EC 2.7.1.156
   H(+) + ADP + adenosylcobinamide phosphate(1-) <-> ATP + adenosylcobinamide  (intracellular)
   Genes: MRGA423_01630
   KEGG R05221

30. R06558, EC 2.7.1.156
   H(+) + GTP + adenosylcobinamide <-> H(+) + GDP(2-) + adenosylcobinamide phosphate(1-)  (intracellular)
   Genes: MRGA423_01630
   KEGG R06558

31. adenosylcobyric acid:(R)-1-aminopropan-2-yl phosphate ligase, EC 6.3.1.10
   H(+) + ADP + adenosylcobinamide phosphate(1-) + phosphate <-> (R)-1-ammoniopropan-2-yl phosphate(1-) + ATP + adenosylcobyrate  (intracellular)
   Genes: MRGA423_13920
   KEGG R06529

32. adenosylcobyric acid:(R)-1-aminopropan-2-ol ligase (ADP-forming), EC 6.3.1.10
   H(+) + adenosylcobinamide + ADP + phosphate <-> (2R)-2-hydroxypropylammonium + ATP + adenosylcobyrate  (intracellular)
   Genes: MRGA423_13920
   KEGG R07302

33. adenosylcobinamide amidohydrolase, EC 3.5.1.90
   H2O + adenosylcobinamide <-> (2R)-2-hydroxypropylammonium + adenosylcobyrate  (intracellular)
   Genes: MRGA423_13920
   KEGG R05226

34. Nicotinate-nucleotide:dimethylbenzimidazole phospho-D-ribosyltransferase, EC 2.4.2.21
   H(+) + alpha-ribazole 5'-phosphate(2-) + nicotinate <-> 5,6-dimethylbenzimidazole + nicotinate beta-D-ribonucleotide  (intracellular)
   Genes: MRGA423_13725
   KEGG R04148